One subsystem of Model Exported from COBRA Toolbox (emilpaulitz/PCM), a genome-scale metabolic model of Arabidopsis thaliana: 22 reactions and 59 genes.

1. N6-(1,2-dicarboxyethyl)AMP AMP-lyase (fumarate-forming), EC 4.3.2.2
   adenylo-succinate -> Adenosine 5-monophosphate + Fumarate  (chloroplast)
   Genes: LOC107797212

2. 2-(Nomega-L-arginino)succinate arginine-lyase (fumarate-forming), EC 4.3.2.1
   N-(L-Arginino)succinate <-> L-Arginine + 2 H+, proton + Fumarate  (chloroplast)
   Genes: LOC107783840 or lcl_NW_015805976.1_prot_XP_016494162.1_8602

3. L-glutamate:NAD+ oxidoreductase (transaminating), EC 1.4.1.14
   Nicotinamide adenine dinucleotide - reduced + alpha-Ketoglutarate, 2-Oxoglutarate + Glutamine + H+, proton -> Nicotinamide adenine dinucleotide + 2 Glutamate  (chloroplast)
   Genes: lcl_NW_015832596.1_prot_XP_016504957.1_18343 or lcl_NW_015947509.1_prot_XP_016489179.1_79731

4. L-alanine:2-oxoglutarate aminotransferase, EC 2.6.1.2
   alpha-Ketoglutarate, 2-Oxoglutarate + L-Alanine <-> Pyruvate + Glutamate  (chloroplast)
   Genes: lcl_NW_015855373.1_prot_XP_016512819.1_25425 or lcl_NW_015855373.1_prot_XP_016512820.1_25426 or lcl_NW_015928626.1_prot_XP_016476168.1_68027 or lcl_NW_015932142.1_prot_XP_016478735.1_70350 or lcl_NW_015936647.1_prot_XP_016482140.1_73398 or lcl_NW_015936647.1_prot_XP_016482141.1_73399 or lcl_NW_015936647.1_prot_XP_016482142.1_73400 or lcl_NW_015942540.1_prot_XP_016485987.1_76865

5. Asp aminotransferase, EC 2.6.1.12
   Oxaloacetate + L-Alanine <-> Pyruvate + Aspartate  (chloroplast)
   Genes: lcl_NW_015790640.1_prot_XP_016502858.1_1560 or lcl_NW_015790640.1_prot_XP_016502867.1_1561 or lcl_NW_015790640.1_prot_XP_016502871.1_1562 or lcl_NW_015841755.1_prot_XP_016508081.1_21140 or lcl_NW_015881709.1_prot_XP_016437863.1_33584 or lcl_NW_015881709.1_prot_XP_016437864.1_33585 or lcl_NW_015881709.1_prot_XP_016437865.1_33586 or lcl_NW_015898654.1_prot_XP_016448684.1_43312 or lcl_NW_015904301.1_prot_XP_016454451.1_48476 or lcl_NW_015933459.1_prot_XP_016479747.1_71256 or lcl_NW_015933459.1_prot_XP_016479748.1_71257

6. L-Aspartate:2-oxoglutarate aminotransferase, EC 2.6.1.1
   alpha-Ketoglutarate, 2-Oxoglutarate + Aspartate <-> Glutamate + Oxaloacetate  (chloroplast)
   Genes: LOC107763872 or LOC107820992 or lcl_NW_015790640.1_prot_XP_016502858.1_1560 or lcl_NW_015790640.1_prot_XP_016502867.1_1561 or lcl_NW_015790640.1_prot_XP_016502871.1_1562 or lcl_NW_015881709.1_prot_XP_016437863.1_33584 or lcl_NW_015881709.1_prot_XP_016437864.1_33585 or lcl_NW_015881709.1_prot_XP_016437865.1_33586

7. 5-phosphoribosylamine:diphosphate phospho-alpha-D-ribosyltransferase (glutamate-amidating), EC 2.4.2.14
   Diphosphate, Pyrophosphate + Glutamate + 5-phospho-beta-D-ribosylaminium <-> H2O, water + Glutamine + 5-Phosphoribosyl 1-pyrophosphate  (chloroplast)
   Genes: LOC107766358 or LOC107782151 or LOC107793733

8. L-glutamine amidohydrolase, EC 1.4.7.1, 2.6.1.85, 6.3.4.2, 6.3.5.5
   H2O, water + Glutamine -> Ammonia + Glutamate  (chloroplast)
   Genes: lcl_NW_015832596.1_prot_XP_016504957.1_18343 or lcl_NW_015947509.1_prot_XP_016489179.1_79731

9. L-glutamate:NADP+ oxidoreductase (deaminating), EC 1.4.1.13, 1.4.1.3, 1.4.1.4
   H2O, water + Nicotinamide adenine dinucleotide phosphate + Glutamate <-> Nicotinamide adenine dinucleotide phosphate - reduced + Ammonia + alpha-Ketoglutarate, 2-Oxoglutarate + H+, proton  (chloroplast)
   Genes: P28998
   Note: Imported from aragem model, gpr from Uniprot

10. L-glutamate:NADP+ oxidoreductase (transaminating), EC 1.4.1.13
   Nicotinamide adenine dinucleotide phosphate - reduced + alpha-Ketoglutarate, 2-Oxoglutarate + Glutamine + H+, proton -> Nicotinamide adenine dinucleotide phosphate + 2 Glutamate  (chloroplast)
   Genes: lcl_NW_015832596.1_prot_XP_016504957.1_18343 or lcl_NW_015947509.1_prot_XP_016489179.1_79731

11. L-glutamate:NAD+ oxidoreductase (deaminating), EC 1.4.1.14, 1.4.1.2, 1.4.1.3
   H2O, water + Nicotinamide adenine dinucleotide + Glutamate <-> Nicotinamide adenine dinucleotide - reduced + Ammonia + alpha-Ketoglutarate, 2-Oxoglutarate + H+, proton  (chloroplast)
   Genes: GLT1
   Note: Imported from aragem model, gpr from Uniprot

12. 4-aminobutanoate:2-oxoglutarate aminotransferase, EC 2.6.1.19
   alpha-Ketoglutarate, 2-Oxoglutarate + H+, proton + 4-Aminobutanoate <-> Glutamate + Succinate semialdehyde  (chloroplast)
   Genes: Potri.016G018500 or Potri.006G020900
   Note: Evidence and GPR from Uniprot or BRENDA

13. L-glutamate 1-carboxy-lyase (4-aminobutanoate-forming), EC 4.1.1.15
   Glutamate + H+, proton -> CO2, carbon dioxide + 4-Aminobutanoate  (chloroplast)
   Genes: Potri.T059300 or Potri.010G100500 or Potri.T059200 or Potri.008G141100 or Potri.004G075300 or Potri.004G075200 or Potri.012G039000
   Note: Evidence and GPR from Uniprot or BRENDA

14. carbon-dioxide:ammonia ligase (ADP-forming,carbamate-phosphorylating), EC 6.3.4.16
   H2O, water + 2 Adenosine 5-triphosphate + CO2, carbon dioxide + Ammonia -> 2 Adenosine 5-diphosphate + Orthophosphate + 3 H+, proton + Carbamoyl phosphate  (chloroplast)
   Genes: CARB
   Note: Imported from aragem model, gpr from Uniprot

15. carbamoyl-phosphate:L-aspartate carbamoyltransferase, EC 2.1.3.2
   Aspartate + Carbamoyl phosphate -> Orthophosphate + H+, proton + N-Carbamoyl-L-aspartate  (chloroplast)
   Genes: LOC107805660 or LOC107815103 or lcl_NW_015810216.1_prot_XP_016496107.1_10363 or lcl_NW_015810216.1_prot_XP_016496108.1_10364

16. succinate-semialdehyde:NAD+ oxidoreductase, EC 1.2.1.16, 1.2.1.24
   H2O, water + Nicotinamide adenine dinucleotide + Succinate semialdehyde -> Nicotinamide adenine dinucleotide - reduced + H+, proton + Succinate  (chloroplast)
   Genes: Potri.016G102000 or Potri.010G174000 or Potri.008G081900
   Note: Evidence and GPR from Uniprot or BRENDA

17. L-Aspartic acid:oxygen oxidoreductase (deaminating), EC 1.4.3.16
   H2O, water + O2, oxygen + Aspartate -> Ammonia + Hydrogen peroxide + Oxaloacetate  (chloroplast)
   Genes: LOC107809102

18. L-aspartate:L-glutamine amido-ligase (AMP-forming), EC 6.3.5.4
   H2O, water + Adenosine 5-triphosphate + Aspartate + Glutamine -> Diphosphate, Pyrophosphate + Adenosine 5-monophosphate + Glutamate + H+, proton + L-Asparagine  (chloroplast)

19. L-asparagine amidohydrolase, EC 3.5.1.1, 3.5.1.38, 3.5.5.4
   H2O, water + L-Asparagine -> Ammonia + Aspartate  (chloroplast)
   Genes: Potri.004G199600 or Potri.006G207700 or Potri.009G161001 or Potri.016G074200 or Potri.002G122900 or Potri.014G080600 or Potri.012G063400 or Potri.014G022900
   Note: Evidence and GPR from Uniprot or BRENDA

20. L-Citrulline:L-aspartate ligase (AMP-forming), EC 6.3.4.5
   Adenosine 5-triphosphate + Aspartate + L-Citrulline -> Diphosphate, Pyrophosphate + Adenosine 5-monophosphate + N-(L-Arginino)succinate  (chloroplast)
   Genes: lcl_NW_015911670.1_prot_XP_016461698.1_54993

21. 2-oxoglutaramate amidohydrolase, EC 3.5.1.111, 3.5.1.3
   H2O, water + 2-Oxoglutaramate -> Ammonia + alpha-Ketoglutarate, 2-Oxoglutarate + H+, proton  (chloroplast)
   Genes: AT5G12040
   Note: Imported from aragem model, gpr from Uniprot

22. 2-oxosuccinamate amidohydrolase, EC 3.5.1.3
   H2O, water + 2-Oxosuccinamate -> Ammonia + Oxaloacetate + H+, proton  (chloroplast)
   Genes: AT5G12040
   Note: Imported from aragem model, gpr from Uniprot

Subsystem: Alanine, aspartate and glutamate metabolism